One subsystem of AGORA2 Bacillus cereus AH1134, a genome-scale metabolic model of Bacillus cereus AH1134, version 2.01: 21 reactions and 20 genes.

- 2 ATP + L-glutamine + H2O + Bicarbonate → 2 ADP + Carbamoyl phosphate + L-glutamate + 2 H+ + phosphate in the cytosol. Carbamoyl-Phosphate Synthase (Glutamine-Hydrolysing) (EC 6.3.5.5), encoded by 405533.4.3573_1.peg or 405533.4.3574_4.peg.
- L-aspartate + Carbamoyl phosphate → N-Carbamoyl-L-aspartate + H+ + phosphate in the cytosol. aspartate carbamoyltransferase (EC 2.1.3.2), encoded by 405533.4.3576_5.peg.
- (S)-dihydroorotate + H2O ⇌ N-Carbamoyl-L-aspartate + H+ in the cytosol. Dihydroorotase (EC 3.5.2.3), encoded by 405533.4.3575_6.peg.
- ATP + L-glutamine + H2O + UTP → ADP + CTP + L-glutamate + 2 H+ + phosphate in the cytosol. CTP Synthase (Glutamine) (EC 6.3.4.2), encoded by 405533.4.2943_19.peg.
- Orotate + 5-Phospho-alpha-D-ribose 1-diphosphate → Orotidine 5-phosphate + Diphosphate in the cytosol. Orotidine-5-phosphate pyrophosphate phosphoribosyltransferase (EC 2.4.2.10), encoded by 405533.4.3569_13.peg.
- H+ + Orotidine 5-phosphate → CO2 + UMP in the cytosol. Orotidine-5-Phosphate Decarboxylase (EC 4.1.1.23), encoded by 405533.4.3570_14.peg.
- ATP + Uridine → ADP + H+ + UMP in the cytosol. Uridine Kinase (ATP:Uridine) (EC 2.7.1.213, 2.7.1.48), encoded by BCAH1134_RS10165 or (BCAH1134_RS09730 or WP_000106121.1 or BCAH1134_RS09420 or WP_001080551.1 or WP_000537078.1).
- Cytidine + dCTP → CMP + dCDP + H+ in the cytosol. cytidine kinase (dCTP:Cytidine) (EC 2.7.1.48), encoded by BCAH1134_RS10165.
- Cytidine + dUTP → CMP + dUDP + H+ in the cytosol. cytidine kinase (dUTP:Cytidine) (EC 2.7.1.48), encoded by BCAH1134_RS10165.
- Cytidine + dATP → CMP + dADP + H+ in the cytosol. cytidine kinase (dATP:Cytidine) (EC 2.7.1.48), encoded by BCAH1134_RS10165.
- Cytidine + dGTP → CMP + dGDP + H+ in the cytosol. cytidine kinase (dGTP:Cytidine) (EC 2.7.1.48), encoded by BCAH1134_RS10165.
- Cytidine + dTTP → CMP + dTDP + H+ in the cytosol. cytidine kinase (dTTP:Cytidine) (EC 2.7.1.48), encoded by BCAH1134_RS10165.
- GTP + Uridine → GDP + H+ + UMP in the cytosol. uridine kinase (GTP:Uridine) (EC 2.7.1.48), encoded by BCAH1134_RS10165 or (BCAH1134_RS09730 or WP_000106121.1 or BCAH1134_RS09420 or WP_001080551.1 or WP_000537078.1).
- ITP(3-) + Uridine → H+ + IDP(3-) + UMP in the cytosol. uridine kinase (ITP:Uridine) (EC 2.7.1.48), encoded by BCAH1134_RS10165 or (WP_000106121.1 or BCAH1134_RS09730 or WP_001080551.1 or WP_000537078.1 or BCAH1134_RS09420).
- Uridine + UTP → H+ + UDP + UMP in the cytosol. uridine kinase (UTP:Uridine) (EC 2.7.1.48), encoded by BCAH1134_RS10165.
- dCTP + Uridine → dCDP + H+ + UMP in the cytosol. uridine kinase (dCTP:Uridine) (EC 2.7.1.48), encoded by BCAH1134_RS10165.
- dUTP + Uridine → dUDP + H+ + UMP in the cytosol. uridine kinase (dUTP:Uridine) (EC 2.7.1.48), encoded by BCAH1134_RS10165.
- dATP + Uridine → dADP + H+ + UMP in the cytosol. uridine kinase (dATP:Uridine) (EC 2.7.1.48), encoded by BCAH1134_RS10165.
- dGTP + Uridine → dGDP + H+ + UMP in the cytosol. uridine kinase (dGTP:Uridine) (EC 2.7.1.48), encoded by BCAH1134_RS10165.
- dTTP + Uridine → dTDP + H+ + UMP in the cytosol. uridine kinase (dTTP:Uridine) (EC 2.7.1.48), encoded by BCAH1134_RS10165.
- alpha-D-Ribose 5-phosphate + uracil ⇌ H2O + Pseudouridine 5-phosphate in the cytosol. yUMP synthetase (EC 4.2.1.70), encoded by (unknown gene and (BCAH1134_RS24605 or BCAH1134_RS00765 or BCAH1134_RS10950)) or unknown genes and (WP_000440556.1 or BCAH1134_RS05800) and BCAH1134_RS17970 and BCAH1134_RS11780).

Genes: 405533.4.3576_5.peg, 405533.4.3573_1.peg, 405533.4.3574_4.peg, 405533.4.2943_19.peg, 405533.4.3575_6.peg, 405533.4.3570_14.peg, 405533.4.3569_13.peg, BCAH1134_RS10165, BCAH1134_RS09730, WP_000106121.1, BCAH1134_RS09420, WP_001080551.1, WP_000537078.1, BCAH1134_RS24605, BCAH1134_RS00765, BCAH1134_RS10950, WP_000440556.1, BCAH1134_RS05800, BCAH1134_RS17970, BCAH1134_RS11780

Subsystem: Pyrimidine synthesis